Flavonoid, isoflavonoid, and polyphenol metabolism in Escherichia coli DEC1B
Subsystem of AGORA2 Escherichia coli DEC1B, a genome-scale metabolic model of Escherichia coli DEC1B, version 2.01. It holds 22 reactions and 19 genes.

reaction | equation | compartment | EC | gene rule | PMID
S-Adenosyl-L-methionine:zymosterol C-methyltransferase | S-Adenosyl-L-methionine + zymosterol <=> S-Adenosyl-L-homocysteine + Fecosterol + H+ | cytosol | - | WP_000816230.1 or BC88_RS09295 | -
S-Adenosyl-L-methionine: Cycloartenol Methyltransferase | S-Adenosyl-L-methionine + Cycloartenol <=> 24-Methylenecycloartanol + S-Adenosyl-L-homocysteine + H+ | cytosol | - | WP_000816230.1 or BC88_RS09295 | -
S-Adenosyl-L-methionine:cytochrome-c-L-lysine N6-methyltransferase | Protein N6,N6-dimethyl-L-lysine + S-Adenosyl-L-methionine <=> Protein N6,N6,N6-trimethyl-L-lysine + S-Adenosyl-L-homocysteine | cytosol | - | BC88_RS0125410 | -
S-Adenosyl-L-methionine:calmodulin-L-lysine N6-methyltransferase | S-Adenosyl-L-methionine + Calmodulin L-lysine <=> S-Adenosyl-L-homocysteine + Calmodulin N6-methyl-L-lysine + H+ | cytosol | - | BC88_RS0125410 | -
S-adenosyl-L-methionine:16-methoxy-2,3-dihydro-3-hydroxytabersonine N-methyltransferase | 16-Methoxy-2,3-dihydro-3-hydroxytabersonine + S-Adenosyl-L-methionine <=> S-Adenosyl-L-homocysteine + Deacetoxyvindoline + H+ | cytosol | - | WP_000805464.1 or BC88_RS22930 | -
S-Adenosyl-L-methionine:5,7,4-trihydroxyflavone 4-O-methyltransferase | S-Adenosyl-L-methionine + Apigenin <=> Acacetin + S-Adenosyl-L-homocysteine + H+ | cytosol | - | BC88_RS15295 or WP_000098896.1 | -
hydroxycinnamoyl-CoA:anthocyanidin 3,5-diglucoside 5-O-glucoside-6-O-hydroxycinnamoyltransferase | Caffeoyl-CoA + Pelargonidin 3,5-di-beta-D-glucoside <=> CoA + H+ + Pelargonidin 3-glucoside 5-caffeoylglucoside | cytosol | - | BC88_RS04315 | -
hydroxycinnamoyl-CoA:anthocyanidin 3,5-diglucoside 5-O-glucoside-6-O-hydroxycinnamoyltransferase | Caffeoyl-CoA + Delphinidin 3,5-diglucoside <=> CoA + Delphinidin 3-glucoside 5-caffoyl-glucoside + H+ | cytosol | - | BC88_RS04315 | -
hydroxycinnamoyl-CoA:anthocyanidin 3,5-diglucoside 5-O-glucoside-6-O-hydroxycinnamoyltransferase | 4-coumaroyl-CoA(4-) + Pelargonidin 3,5-di-beta-D-glucoside <=> Pelargonidin 3-O-beta-D-glucoside 5-O-(6-coumaroyl-beta-D-glucoside) + CoA | cytosol | - | BC88_RS04315 | -
hydroxycinnamoyl-CoA:anthocyanidin 3,5-diglucoside 5-O-glucoside-6-O-hydroxycinnamoyltransferase | 4-coumaroyl-CoA(4-) + Delphinidin 3,5-diglucoside <=> Delphinidin 3-O-beta-D-glucoside 5-O-(6-coumaroyl-beta-D-glucoside) + CoA | cytosol | - | BC88_RS04315 | -
hydroxycinnamoyl-CoA:anthocyanidin 3,5-diglucoside 5-O-glucoside-6-O-hydroxycinnamoyltransferase | Caffeoyl-CoA + Cyanin <=> Cyanidin 3-glucoside 5-caffeoylglucoside + CoA + H+ | cytosol | - | BC88_RS04315 | -
hydroxycinnamoyl-CoA:anthocyanidin 3,5-diglucoside 5-O-glucoside-6-O-hydroxycinnamoyltransferase | 4-coumaroyl-CoA(4-) + Cyanin <=> Cyanidin 3-O-beta-D-glucoside 5-O-(6-coumaroyl-beta-D-glucoside) + CoA | cytosol | - | BC88_RS04315 | -
Kievitone-hydrate hydro-lyase | Kievitone hydrate <=> H2O + Kievitone | cytosol | - | BC88_RS16760 | -
4-Methylumbelliferyl-acetate acylhydrolase | 4-Methylumbelliferyl acetate + H2O <=> Acetate + H+ + Hymecromone | cytosol | - | BC88_RS21395 or WP_000801825.1 | -
(R)-mandelate:NAD+ 2-oxidoreductase | NAD+ + (R)-Mandelate <=> Benzoylformate + H+ + NADH | cytosol | - | BC88_RS06005 or WP_000799949.1 or WP_001289165.1 | -
quercetin:oxygen 2,3-oxidoreductase (decyclizing) | O2 + Quercetin <=> 2-Protocatechoylphloroglucinolcarboxylate + carbon monoxide | cytosol | - | WP_000639824.1 | -
(R)-(+)-Citronellal:NAD+ Oxidoreductase | H2O + NAD+ + (R)-(+)-Citronellal <=> Citronellate + 2 H+ + NADH | cytosol | - | BC88_RS06005 or WP_000799949.1 or WP_001289165.1 | -
(S)-(-)-Citronellal:NAD+ Oxidoreductase | H2O + NAD+ + (S)-3,7-Dimethyloct-6-enal <=> Citronellate + 2 H+ + NADH | cytosol | - | BC88_RS06005 or WP_000799949.1 or WP_001289165.1 | -
thiomorpholine-3-carboxylate:NADP+ 5,6-oxidoreductase | NADP+ + Thiomorpholine 3-carboxylate <=> 3,4-Dehydrothiomorpholine-3-carboxylate + H+ + NADPH | cytosol | - | WP_001028080.1 or BC88_RS18865 | -
thiomorpholine-3-carboxylate:NAD+ 5,6-oxidoreductase | NAD+ + Thiomorpholine 3-carboxylate <=> 3,4-Dehydrothiomorpholine-3-carboxylate + H+ + NADH | cytosol | - | BC88_RS18865 or WP_001028080.1 | -
violaxanthin-neoxanthin isomerase (epoxide-opening) | Violaxanthin <=> Neoxanthin | cytosol | - | BC88_RS20175 or BC88_RS23615 | -
violaxanthin-neoxanthin isomerase (epoxide-opening) | 9-cis-Neoxanthin <=> 9-cis-Violaxanthin | cytosol | - | BC88_RS23615 or BC88_RS20175 | -

Genes: WP_000816230.1, BC88_RS09295, BC88_RS0125410, BC88_RS04315, BC88_RS16760, BC88_RS21395, WP_000801825.1, WP_000805464.1, BC88_RS22930, BC88_RS06005, WP_000799949.1, WP_001289165.1, WP_000639824.1, BC88_RS15295, WP_000098896.1, WP_001028080.1, BC88_RS18865, BC88_RS20175, BC88_RS23615